Cardiolipin Biosynthesis CL(i-12:0/i-12:0/a-21:0/i-18:0) (SMP0051146, PW052054)

Organism: Homo sapiens
Category: Disease

Summary
Cardiolipin (CL) is an important component of the inner mitochondrial membrane where it constitutes about 20% of the total lipid composition. It is essential for the optimal function of numerous enzymes that are involved in mitochondrial energy metabolism. (Wikipedia) Cardiolipin biosynthesis occurs mainly in the mitochondria, but there also exists an alternative synthesis route for CDP-diacylglycerol that takes place in the endoplasmic reticulum. This second route may supplement this pathway. All membrane-localized enzymes are coloured dark green in the image. First, dihydroxyacetone phosphate (or glycerone phosphate) from glycolysis is used by the cytosolic enzyme glycerol-3-phosphate dehydrogenase [NAD(+)] to synthesize sn-glycerol 3-phosphate. Second, the mitochondrial outer membrane enzyme glycerol-3-phosphate acyltransferase esterifies an acyl-group to the sn-1 position of sn-glycerol 3-phosphate to form 1-acyl-sn-glycerol 3-phosphate (lysophosphatidic acid or LPA). Third, the enzyme 1-acyl-sn-glycerol-3-phosphate acyltransferase converts LPA into phosphatidic acid (PA or 1,2-diacyl-sn-glycerol 3-phosphate) by esterifying an acyl-group to the sn-2 position of the glycerol backbone. PA is then transferred to the inner mitochondrial membrane to continue cardiolipin synthesis. Fourth, magnesium-dependent phosphatidate cytidylyltransferase catalyzes the conversion of PA into CDP-diacylglycerol. Fifth, CDP-diacylglycerol--glycerol-3-phosphate 3-phosphatidyltransferase synthesizes phosphatidylglycerophosphate (PGP). Sixth, phosphatidylglycerophosphatase and protein-tyrosine phosphatase dephosphorylates PGP to form phosphatidylglycerol (PG). Last, cardiolipin synthase catalyzes the synthesis of cardiolipin by transferring a phosphatidyl group from a second CDP-diacylglycerol to PG. It requires a divalent metal cation cofactor. Newly synthesized cardiolipins undergo remodeling, a process carried out by the enzyme tafazzin. A mutated tafazzin gene disrupts this post-synthetic remodeling and causes Barth syndrome (BTHS), an X-linked human disease (PMID: 16973164). BTHS patients seem to lack acyl specificity and consequently, many potential cardiolipin species can exist (PMID: 16226238).

Reactions
1. NADH + Dihydroxyacetone phosphate + Hydrogen Ion => NAD + Glycerol 3-phosphate; catalysed by Glycerol-3-phosphate dehydrogenase [NAD(+)], cytoplasmic (GPD1)
2. Isododecanoyl-CoA + Glycerol 3-phosphate => Coenzyme A + LPA(i-12:0/0:0); catalysed by Glycerol-3-phosphate acyltransferase 1, mitochondrial (GPAM)
3. LPA(i-12:0/0:0) + Isododecanoyl-CoA => Coenzyme A + PA(i-12:0/i-12:0); catalysed by 1-acyl-sn-glycerol-3-phosphate acyltransferase epsilon (AGPAT5)
4. PA(i-12:0/i-12:0) + Cytidine triphosphate => Pyrophosphate + CDP-DG(i-12:0/i-12:0); catalysed by Phosphatidate cytidylyltransferase 2 (CDS2); EC 2.7.7.41
5. CDP-DG(i-12:0/i-12:0) + Glycerol 3-phosphate => Cytidine monophosphate + PGP(i-12:0/i-12:0); catalysed by CDP-diacylglycerol--glycerol-3-phosphate 3-phosphatidyltransferase, mitochondrial (PGS1); EC 2.7.8.5
6. Water + PGP(i-12:0/i-12:0) => PG(i-12:0/i-12:0) + Phosphate; catalysed by Phosphatidylglycerophosphatase and protein-tyrosine phosphatase 1 (PTPMT1)
7. PG(i-12:0/i-12:0) + CDP-DG(a-21:0/i-18:0) => Cytidine monophosphate + CL(i-12:0/i-12:0/a-21:0/i-18:0); catalysed by Cardiolipin synthase (CRLS1)

Linked pathways
Glycolysis via Dihydroxyacetone phosphate

Proteins
Phosphatidate cytidylyltransferase 2 (CDS2, O95674); Cardiolipin synthase (CRLS1, Q9UJA2); CDP-diacylglycerol--glycerol-3-phosphate 3-phosphatidyltransferase, mitochondrial (PGS1, Q32NB8); Glycerol-3-phosphate acyltransferase 1, mitochondrial (GPAM, Q9HCL2); Glycerol-3-phosphate dehydrogenase [NAD(+)], cytoplasmic (GPD1, P21695); Phosphatidylglycerophosphatase and protein-tyrosine phosphatase 1 (PTPMT1, Q8WUK0); 1-acyl-sn-glycerol-3-phosphate acyltransferase epsilon (AGPAT5, Q9NUQ2)

Metabolites
CDP-DG(a-21:0/i-18:0); CDP-DG(i-12:0/i-12:0); CL(i-12:0/i-12:0/a-21:0/i-18:0); Coenzyme A; Cytidine monophosphate; Cytidine triphosphate; Dihydroxyacetone phosphate; Glycerol 3-phosphate; Hydrogen Ion; Isododecanoyl-CoA; LPA(i-12:0/0:0); NAD; NADH; PA(i-12:0/i-12:0); PG(i-12:0/i-12:0); PGP(i-12:0/i-12:0); Phosphate; Pyrophosphate; Water

References
PMID 16678169, PMID 21173190, PMID 22409430, PMID 18238778, PMID 16460752, PMID 24549054, PMID 7772607, PMID 14702039, PMID 17974005